Nucleotide metabolism in Homo sapiens
Subsystem of Genome-scale metabolic model for hepatocytes, iHepatocytes2322 (SysBioChalmers/EnzymeConstrained_humanModels), a genome-scale metabolic model of Homo sapiens. It holds 125 reactions and 119 genes.

- dUDP_C9H14N2O11P2 + H2O_H2O -> dUMP_C9H13N2O8P + Pi_H3PO4 in the cytosol. HMR_3965 (EC 3.6.1.23), encoded by DUT.
- ADP_C10H15N5O10P2 + dUDP_C9H14N2O11P2 <-> ATP_C10H16N5O13P3 + dUMP_C9H13N2O8P in the cytosol. HMR_3968 (EC 2.7.4.9), encoded by DTYMK.
- ADP_C10H15N5O10P2 + CDP_C9H15N3O11P2 <-> ATP_C10H16N5O13P3 + CMP_C9H14N3O8P in the cytosol. HMR_4024 (EC 2.7.4.14, 2.7.4.25), encoded by CMPK1.
- ATP_C10H16N5O13P3 + thymidine_C10H14N2O5 -> ADP_C10H15N5O10P2 + dTMP_C10H15N2O8P in the cytosol. HMR_4054 (EC 2.7.1.21), encoded by TK1.
- ADP_C10H15N5O10P2 + dTTP_C10H17N2O14P3 <-> ATP_C10H16N5O13P3 + dTDP_C10H16N2O11P2 in the cytosol. HMR_4635 (EC 2.7.4.6), encoded by (NME1-NME2) or (NME3) or (NME4) or (NME5) or (NME7) or (NME6) or (NME1) or (NME2).
- ATP_C10H16N5O13P3 + cytidine_C9H13N3O5 -> ADP_C10H15N5O10P2 + CMP_C9H14N3O8P in the cytosol. HMR_4180 (EC 2.7.1.48), encoded by (UCK1) or (UCK2) or (UCKL1).
- 0.18 ADP_C10H15N5O10P2 + 0.3 CDP_C9H15N3O11P2 + 0.34 GDP_C10H15N5O11P2 + 0.18 UDP_C9H14N2O12P2 -> Pi_H3PO4 + RNA_C10H18O13P2R2(C5H8O6PR)n in the cytosol. HMR_7162 (EC 2.7.7.8), encoded by PNPT1.
- 2-deoxy-D-ribose-1-phosphate_C5H11O7P + uracil_C4H4N2O2 <-> deoxyuridine_C9H12N2O5 + Pi_H3PO4 in the cytosol. HMR_4680 (EC 2.4.2.3), encoded by (UPP2) or (UPP1).
- ATP_C10H16N5O13P3 + deoxyuridine_C9H12N2O5 -> ADP_C10H15N5O10P2 + dUMP_C9H13N2O8P in the cytosol. HMR_4641 (EC 2.7.1.21), encoded by TK1.
- ADP_C10H15N5O10P2 + GDP_C10H15N5O11P2 <-> AMP_C10H14N5O7P + GTP_C10H16N5O14P3 in the cytosol. HMR_7800 (EC 2.7.4.3), encoded by AK5.
- CDP_C9H15N3O11P2 + GDP_C10H15N5O11P2 <-> CMP_C9H14N3O8P + GTP_C10H16N5O14P3 in the cytosol. HMR_3967 (EC 2.7.4.14), encoded by CMPK1.
- CDP_C9H15N3O11P2 + dGDP_C10H15N5O10P2 <-> CMP_C9H14N3O8P + dGTP_C10H16N5O13P3 in the cytosol. HMR_8448 (EC 2.7.4.14), encoded by CMPK1.
- 2 CDP_C9H15N3O11P2 <-> CMP_C9H14N3O8P + CTP_C9H16N3O14P3 in the cytosol. HMR_8465 (EC 2.7.4.14), encoded by CMPK1.
- CDP_C9H15N3O11P2 + UDP_C9H14N2O12P2 <-> CMP_C9H14N3O8P + UTP_C9H15N2O15P3 in the cytosol. HMR_8467 (EC 2.7.4.14), encoded by CMPK1.
- CDP_C9H15N3O11P2 + dADP_C10H15N5O9P2 <-> CMP_C9H14N3O8P + dATP_C10H16N5O12P3 in the cytosol. HMR_8469 (EC 2.7.4.14), encoded by CMPK1.
- CDP_C9H15N3O11P2 + dCDP_C9H15N3O10P2 <-> CMP_C9H14N3O8P + dCTP_C9H16N3O13P3 in the cytosol. HMR_8471 (EC 2.7.4.14), encoded by CMPK1.
- 0.3 dATP_C10H16N5O12P3 + 0.2 dCTP_C9H16N3O13P3 + 0.2 dGTP_C10H16N5O13P3 + 0.3 dTTP_C10H17N2O14P3 -> DNA_C10H17O8PR2(C5H8O5PR)n + PPi_H4O7P2 in the cytosol. HMR_7160 (EC 2.7.7.7), encoded by (POLA2) or (POLQ) or (POLB) or (POLD3) or (POLE2) or (POLI) or (POLA1) or (POLD2) or (TENT4A) or (MYBBP1A) or (POLH).
- DNA_C10H17O8PR2(C5H8O5PR)n + H2O_H2O -> 0.3 dAMP_C10H14N5O6P + 0.2 dCMP_C9H14N3O7P + 0.2 dGMP_C10H14N5O7P + 0.3 dTMP_C10H15N2O8P in the cytosol. HMR_7163 (EC 3.1.11.2), encoded by RAD1.
- 2 dADP_C10H15N5O9P2 <-> dAMP_C10H14N5O6P + dATP_C10H16N5O12P3 in the cytosol. HMR_7802 (EC 2.7.4.3), encoded by AK5.
- dADP_C10H15N5O9P2 + UDP_C9H14N2O12P2 <-> dATP_C10H16N5O12P3 + UMP_C9H13N2O9P in the cytosol. HMR_7869 (EC 2.7.4.14), encoded by CMPK1.
- dADP_C10H15N5O9P2 + dCDP_C9H15N3O10P2 <-> dATP_C10H16N5O12P3 + dCMP_C9H14N3O7P in the cytosol. HMR_8454 (EC 2.7.4.14), encoded by CMPK1.
- dCMP_C9H14N3O7P + H2O_H2O -> dUMP_C9H13N2O8P + NH3_NH3 in the cytosol. HMR_4507 (EC 3.5.4.12), encoded by DCTD.
- dCDP_C9H15N3O10P2 + dGDP_C10H15N5O10P2 <-> dCMP_C9H14N3O7P + dGTP_C10H16N5O13P3 in the cytosol. HMR_8450 (EC 2.7.4.14), encoded by CMPK1.
- 2 dCDP_C9H15N3O10P2 <-> dCMP_C9H14N3O7P + dCTP_C9H16N3O13P3 in the cytosol. HMR_8452 (EC 2.7.4.14), encoded by CMPK1.
- dCDP_C9H15N3O10P2 + UDP_C9H14N2O12P2 <-> dCMP_C9H14N3O7P + UTP_C9H15N2O15P3 in the cytosol. HMR_8456 (EC 2.7.4.14), encoded by CMPK1.
- dCDP_C9H15N3O10P2 + GDP_C10H15N5O11P2 <-> dCMP_C9H14N3O7P + GTP_C10H16N5O14P3 in the cytosol. HMR_8461 (EC 2.7.4.3), encoded by AK5.
- CDP_C9H15N3O11P2 + dCDP_C9H15N3O10P2 <-> CTP_C9H16N3O14P3 + dCMP_C9H14N3O7P in the cytosol. HMR_8463 (EC 2.7.4.14), encoded by CMPK1.
- 0.18 ATP_C10H16N5O13P3 + 0.3 CTP_C9H16N3O14P3 + 0.34 GTP_C10H16N5O14P3 + 0.18 UTP_C9H15N2O15P3 -> PPi_H4O7P2 + RNA_C10H18O13P2R2(C5H8O6PR)n in the cytosol. HMR_7161 (EC 2.7.7.6, 2.7.7.19, 2.7.7.52), encoded by (POLR2J) or (POLR3B) or (RIPOR1) or (POLR2B) or (POLR1A) or (POLR2E) or (POLRMT) or (POLR2F) or (POLR2I) or (MTPAP) or (PAPOLG) or (POLR3GL) or (POLR3F) or (POLR1E) or (POLR2D) or (POLR3A) or (POLR2H) or (TENT2) or (POLR2G) or (POLR1C) or (ENSG00000181222) or (ENSG00000186184) or (PAPOLB).
- H2O_H2O + RNA_C10H18O13P2R2(C5H8O6PR)n -> 0.18 AMP_C10H14N5O7P + 0.3 CMP_C9H14N3O8P + 0.34 GMP_C10H14N5O8P + 0.18 UMP_C9H13N2O9P in the cytosol. HMR_7164 (EC 3.1.11.2), encoded by RAD1.
- CDP_C9H15N3O11P2 + UDP_C9H14N2O12P2 <-> CTP_C9H16N3O14P3 + UMP_C9H13N2O9P in the cytosol. HMR_7863 (EC 2.7.4.14), encoded by CMPK1.
- 2 UDP_C9H14N2O12P2 <-> UMP_C9H13N2O9P + UTP_C9H15N2O15P3 in the cytosol. HMR_7865 (EC 2.7.4.14), encoded by CMPK1.
- GDP_C10H15N5O11P2 + UDP_C9H14N2O12P2 <-> GTP_C10H16N5O14P3 + UMP_C9H13N2O9P in the cytosol. HMR_7867 (EC 2.7.4.14), encoded by CMPK1.
- dCDP_C9H15N3O10P2 + UDP_C9H14N2O12P2 <-> dCTP_C9H16N3O13P3 + UMP_C9H13N2O9P in the cytosol. HMR_7871 (EC 2.7.4.14), encoded by CMPK1.
- dGDP_C10H15N5O10P2 + UDP_C9H14N2O12P2 <-> dGTP_C10H16N5O13P3 + UMP_C9H13N2O9P in the cytosol. HMR_7873 (EC 2.7.4.14), encoded by CMPK1.
- ADP_C10H15N5O10P2 + dITP_C10H15N4O13P3 <-> ATP_C10H16N5O13P3 + dIDP_C10H14N4O10P2 in the cytosol. HMR_7878 (EC 2.7.4.6), encoded by (NME1-NME2) or (NME3) or (NME4) or (NME5) or (NME7) or (NME6) or (NME1) or (NME2).
- ATP_C10H16N5O13P3 + sulfate_H2SO4 -> adenylyl sulfate_C10H14N5O10PS + PPi_H4O7P2 in the cytosol. HMR_4185 (EC 2.7.7.4), encoded by (PAPSS1) or (PAPSS2).
- adenylyl sulfate_C10H14N5O10PS + ATP_C10H16N5O13P3 -> ADP_C10H15N5O10P2 + PAPS_C10H15N5O13P2S in the cytosol. HMR_4186 (EC 2.7.1.25), encoded by (PAPSS1) or (PAPSS2).
- ATP_C10H16N5O13P3 + deoxyadenosine_C10H13N5O3 -> ADP_C10H15N5O10P2 + dAMP_C10H14N5O6P in the cytosol. HMR_4633 (EC 2.7.1.76, 2.7.1.76), encoded by ADA.
- adenosine_C10H13N5O4 + Pi_H3PO4 <-> adenine_C5H5N5 + ribose-1-phosphate_C5H11O8P in the cytosol. HMR_8486 (EC 2.4.2.1), encoded by PNP.
- ADP_C10H15N5O10P2 + H2O_H2O -> AMP_C10H14N5O7P + Pi_H3PO4 in the compartment C_s. HMR_3999 (EC 3.6.1.5), encoded by (ENTPD1) or (ENTPD3) or (ENTPD8).
- H2O_H2O + UTP_C9H15N2O15P3 -> Pi_H3PO4 + UDP_C9H14N2O12P2 in the compartment C_s. HMR_4061 (EC 3.6.1.39, 3.6.1.5), encoded by (ENTPD1) or (ENTPD3) or (ENTPD8).
- GTP_C10H16N5O14P3 + H2O_H2O -> GDP_C10H15N5O11P2 + Pi_H3PO4 in the compartment C_s. HMR_4136 (EC 3.6.5.1, 3.6.5.2, 3.6.5.3, 3.6.5.4, 3.6.5.5, 3.6.5.6), encoded by (ENTPD2) or (DNM1L) or (EEF1A2) or (DNM1) or (ENTPD1) or (EFL1) or (EEF1A1) or (GFM2) or (EEF2) or (ENTPD3) or (GFM1) or (CANT1) or (TUFM) or (ENTPD5) or (ENTPD8) or (ENTPD4) or (ENTPD6) or (DNM3).
- H2O_H2O + IDP_C10H14N4O11P2 -> IMP_C10H13N4O8P + Pi_H3PO4 in the compartment C_s. HMR_4342 (EC 3.6.1.5, 3.6.1.6), encoded by (ENTPD2) or (ENTPD1) or (ENTPD3) or (CANT1) or (ENTPD5) or (ENTPD8) or (ENTPD4) or (ENTPD6).
- 5,6-Dihydrouracil_C4H6N2O2 + NAD+_C21H28N7O14P2 <-> H+_H + NADH_C21H29N7O14P2 + uracil_C4H4N2O2 in the cytosol. HMR_4344 (EC 1.3.1.1), no gene assigned.
- dITP_C10H15N4O13P3 + H+_H + H2O_H2O -> dIMP_C10H14N4O7P + PPi_H4O7P2 in the cytosol. HMR_7879 (EC 3.6.1.19), encoded by ITPA.
- dIMP_C10H14N4O7P + H2O_H2O -> deoxyinosine_C10H12N4O4 + H+_H + Pi_H3PO4 in the cytosol. HMR_7880 (EC 3.1.3.-), encoded by NT5C.
- dCDP_C9H15N3O10P2 + H2O_H2O -> dCMP_C9H14N3O7P + Pi_H3PO4 in the cytosol. HMR_4516 (EC 3.6.1.12), no gene assigned.
- 10-formyl-THF_C20H23N7O7 + GAR_C7H15N2O8P -> N-formyl-GAR_C8H15N2O9P + THF_C19H23N7O6 in the cytosol. HMR_4806 (EC 2.1.2.2), encoded by GART.
- guanosine_C10H13N5O5 + H2O_H2O -> NH3_NH3 + xanthosine_C10H12N4O6 in the cytosol. HMR_5394 (EC 3.5.4.15), no gene assigned.
- AMP_C10H14N5O7P + H2O_H2O -> adenosine_C10H13N5O4 + Pi_H3PO4 in the compartment C_l. HMR_7713 (EC 3.1.3.5), encoded by NT5E.
- H2O_H2O + UMP_C9H13N2O9P -> Pi_H3PO4 + uridine_C9H12N2O6 in the compartment C_l. HMR_7716 (EC 3.1.3.5), encoded by NT5E.
- CMP_C9H14N3O8P + H2O_H2O -> cytidine_C9H13N3O5 + Pi_H3PO4 in the compartment C_l. HMR_7721 (EC 3.1.3.5), encoded by NT5E.
- dTMP_C10H15N2O8P + H2O_H2O -> Pi_H3PO4 + thymidine_C10H14N2O5 in the compartment C_l. HMR_7725 (EC 3.1.3.-), encoded by NT5C.
- GMP_C10H14N5O8P + H2O_H2O -> guanosine_C10H13N5O5 + Pi_H3PO4 in the compartment C_l. HMR_7728 (EC 3.1.3.5), encoded by NT5E.
- ADP_C10H15N5O10P2 + dITP_C10H15N4O13P3 <-> ATP_C10H16N5O13P3 + dIDP_C10H14N4O10P2 in the nucleus. HMR_7881 (EC 2.7.4.6), encoded by (NME1-NME2) or (NME1).
- ADP_C10H15N5O10P2 + UDP_C9H14N2O12P2 <-> ATP_C10H16N5O13P3 + UMP_C9H13N2O9P in the nucleus. HMR_7876 (EC 2.7.4.14), encoded by CMPK1.
- ADP_C10H15N5O10P2 + GTP_C10H16N5O14P3 <-> ATP_C10H16N5O13P3 + GDP_C10H15N5O11P2 in the nucleus. HMR_7882 (EC 2.7.4.6), encoded by (NME1-NME2) or (NME1).
- ADP_C10H15N5O10P2 + UTP_C9H15N2O15P3 <-> ATP_C10H16N5O13P3 + UDP_C9H14N2O12P2 in the nucleus. HMR_7884 (EC 2.7.4.6), encoded by (NME1-NME2) or (NME1).
- ADP_C10H15N5O10P2 + CTP_C9H16N3O14P3 <-> ATP_C10H16N5O13P3 + CDP_C9H15N3O11P2 in the nucleus. HMR_7885 (EC 2.7.4.6), encoded by (NME1-NME2) or (NME1).
- ADP_C10H15N5O10P2 + dTTP_C10H17N2O14P3 <-> ATP_C10H16N5O13P3 + dTDP_C10H16N2O11P2 in the nucleus. HMR_7887 (EC 2.7.4.6), encoded by (NME1-NME2) or (NME1).
- ADP_C10H15N5O10P2 + dGTP_C10H16N5O13P3 <-> ATP_C10H16N5O13P3 + dGDP_C10H15N5O10P2 in the nucleus. HMR_7888 (EC 2.7.4.6), encoded by (NME1-NME2) or (NME1).
- ADP_C10H15N5O10P2 + dUTP_C9H15N2O14P3 <-> ATP_C10H16N5O13P3 + dUDP_C9H14N2O11P2 in the nucleus. HMR_7889 (EC 2.7.4.6), encoded by (NME1-NME2) or (NME1).
- ADP_C10H15N5O10P2 + dCTP_C9H16N3O13P3 <-> ATP_C10H16N5O13P3 + dCDP_C9H15N3O10P2 in the nucleus. HMR_7891 (EC 2.7.4.6), encoded by (NME1-NME2) or (NME1).
- ADP_C10H15N5O10P2 + dATP_C10H16N5O12P3 <-> ATP_C10H16N5O13P3 + dADP_C10H15N5O9P2 in the nucleus. HMR_7892 (EC 2.7.4.6), encoded by (NME1-NME2) or (NME1).
- ADP_C10H15N5O10P2 + ITP_C10H15N4O14P3 <-> ATP_C10H16N5O13P3 + IDP_C10H14N4O11P2 in the nucleus. HMR_7893 (EC 2.7.4.6), encoded by (NME1-NME2) or (NME1).
- ADP_C10H15N5O10P2 + CDP_C9H15N3O11P2 <-> ATP_C10H16N5O13P3 + CMP_C9H14N3O8P in the nucleus. HMR_8458 (EC 2.7.4.14), encoded by CMPK1.
- ADP_C10H15N5O10P2 + dCDP_C9H15N3O10P2 <-> ATP_C10H16N5O13P3 + dCMP_C9H14N3O7P in the nucleus. HMR_8459 (EC 2.7.4.14), encoded by CMPK1.
- ADP_C10H15N5O10P2 + dCMP_C9H14N3O7P <-> ATP_C10H16N5O13P3 + deoxycytidine_C9H13N3O4 in the nucleus. HMR_8478 (EC 2.7.1.74), encoded by DCK.
- dCMP_C9H14N3O7P + UDP_C9H14N2O12P2 <-> deoxycytidine_C9H13N3O4 + UTP_C9H15N2O15P3 in the nucleus. HMR_8479 (EC 2.7.1.74), encoded by DCK.
- deoxycytidine_C9H13N3O4 + H2O_H2O -> deoxyuridine_C9H12N2O5 + NH3_NH3 in the nucleus. HMR_8480 (EC 3.5.4.5), encoded by AICDA.
- 2 UDP_C9H14N2O12P2 <-> UMP_C9H13N2O9P + UTP_C9H15N2O15P3 in the nucleus. HMR_7866 (EC 2.7.4.14), encoded by CMPK1.
- CDP_C9H15N3O11P2 + UDP_C9H14N2O12P2 <-> CTP_C9H16N3O14P3 + UMP_C9H13N2O9P in the nucleus. HMR_7864 (EC 2.7.4.14), encoded by CMPK1.
- CDP_C9H15N3O11P2 + dCDP_C9H15N3O10P2 <-> CTP_C9H16N3O14P3 + dCMP_C9H14N3O7P in the nucleus. HMR_8460 (EC 2.7.4.14), encoded by CMPK1.
- 2 CDP_C9H15N3O11P2 <-> CMP_C9H14N3O8P + CTP_C9H16N3O14P3 in the nucleus. HMR_8466 (EC 2.7.4.14), encoded by CMPK1.
- CDP_C9H15N3O11P2 + dGDP_C10H15N5O10P2 <-> CMP_C9H14N3O8P + dGTP_C10H16N5O13P3 in the nucleus. HMR_8449 (EC 2.7.4.14), encoded by CMPK1.
- CDP_C9H15N3O11P2 + GDP_C10H15N5O11P2 <-> CMP_C9H14N3O8P + GTP_C10H16N5O14P3 in the nucleus. HMR_8464 (EC 2.7.4.14), encoded by CMPK1.
- CDP_C9H15N3O11P2 + UDP_C9H14N2O12P2 <-> CMP_C9H14N3O8P + UTP_C9H15N2O15P3 in the nucleus. HMR_8468 (EC 2.7.4.14), encoded by CMPK1.
- CDP_C9H15N3O11P2 + dADP_C10H15N5O9P2 <-> CMP_C9H14N3O8P + dATP_C10H16N5O12P3 in the nucleus. HMR_8470 (EC 2.7.4.14), encoded by CMPK1.
- CDP_C9H15N3O11P2 + dCDP_C9H15N3O10P2 <-> CMP_C9H14N3O8P + dCTP_C9H16N3O13P3 in the nucleus. HMR_8472 (EC 2.7.4.14), encoded by CMPK1.
- dCDP_C9H15N3O10P2 + UDP_C9H14N2O12P2 <-> dCTP_C9H16N3O13P3 + UMP_C9H13N2O9P in the nucleus. HMR_7872 (EC 2.7.4.14), encoded by CMPK1.
- 2 dCDP_C9H15N3O10P2 <-> dCMP_C9H14N3O7P + dCTP_C9H16N3O13P3 in the nucleus. HMR_8453 (EC 2.7.4.14), encoded by CMPK1.
- dCDP_C9H15N3O10P2 + dGDP_C10H15N5O10P2 <-> dCMP_C9H14N3O7P + dGTP_C10H16N5O13P3 in the nucleus. HMR_8451 (EC 2.7.4.14), encoded by CMPK1.
- dADP_C10H15N5O9P2 + dCDP_C9H15N3O10P2 <-> dATP_C10H16N5O12P3 + dCMP_C9H14N3O7P in the nucleus. HMR_8455 (EC 2.7.4.14), encoded by CMPK1.
- dADP_C10H15N5O9P2 + UDP_C9H14N2O12P2 <-> dATP_C10H16N5O12P3 + UMP_C9H13N2O9P in the nucleus. HMR_7870 (EC 2.7.4.14), encoded by CMPK1.
- GDP_C10H15N5O11P2 + UDP_C9H14N2O12P2 <-> GTP_C10H16N5O14P3 + UMP_C9H13N2O9P in the nucleus. HMR_7868 (EC 2.7.4.14), encoded by CMPK1.
- dCDP_C9H15N3O10P2 + GDP_C10H15N5O11P2 <-> dCMP_C9H14N3O7P + GTP_C10H16N5O14P3 in the nucleus. HMR_8462 (EC 2.7.4.14), encoded by CMPK1.
- dCDP_C9H15N3O10P2 + UDP_C9H14N2O12P2 <-> dCMP_C9H14N3O7P + UTP_C9H15N2O15P3 in the nucleus. HMR_8457 (EC 2.7.4.14), encoded by CMPK1.
- dGDP_C10H15N5O10P2 + UDP_C9H14N2O12P2 <-> dGTP_C10H16N5O13P3 + UMP_C9H13N2O9P in the nucleus. HMR_7874 (EC 2.7.4.14), encoded by CMPK1.
- cGMP_C10H12N5O7P + H2O_H2O -> GMP_C10H14N5O8P in the nucleus. HMR_8083 (EC 3.1.4.35), encoded by (PDE4A) or (PDE8A) or (PDE6C) or (PDE4C) or (ENSG00000112541) or (PDE8B) or (PDE4D) or (PDE1A) or (PDE1B) or (PDE11A) or (PDE6A) or (PDE6B) or (IL18BP) or (PDE5A) or (PDE6H) or (PDE3B) or (PDE1C) or (PDE6D) or (PDE9A) or (PDE7B) or (PDE3A) or (PDE4B) or (PDE6G) or (PDE2A) or (PDE7A).
- cGMP_C10H12N5O7P + H2O_H2O -> GMP_C10H14N5O8P in the Golgi apparatus. HMR_8085 (EC 3.1.4.17), encoded by (PDE4A) or (PDE8A) or (PDE6C) or (PDE4C) or (ENSG00000112541) or (PDE8B) or (PDE4D) or (PDE1A) or (PDE1B) or (PDE11A) or (PDE6A) or (PDE6B) or (IL18BP) or (PDE5A) or (PDE6H) or (PDE3B) or (PDE1C) or (PDE6D) or (PDE9A) or (PDE7B) or (PDE3A) or (PDE4B) or (PDE6G) or (PDE2A) or (PDE7A).
- cAMP_C10H12N5O6P + H2O_H2O -> AMP_C10H14N5O7P in the Golgi apparatus. HMR_8087 (EC 3.1.4.17), encoded by (PDE4A) or (PDE8A) or (PDE6C) or (PDE4C) or (ENSG00000112541) or (PDE8B) or (PDE4D) or (PDE1A) or (PDE1B) or (PDE11A) or (PDE6A) or (PDE6B) or (IL18BP) or (PDE5A) or (PDE6H) or (PDE3B) or (PDE1C) or (PDE6D) or (PDE9A) or (PDE7B) or (PDE3A) or (PDE4B) or (PDE6G) or (PDE2A) or (PDE7A).
- ADP-glucose_C16H25N5O15P2 + H2O_H2O -> AMP_C10H14N5O7P + glucose-1-phosphate_C6H13O9P in the cytosol. HMR_8443 (EC 3.6.1.13), encoded by NUDT5.
- ADP-mannose_C16H25N5O15P2 + H2O_H2O -> AMP_C10H14N5O7P + mannose-1-phosphate_C6H13O9P in the cytosol. HMR_8444 (EC 3.6.1.13), encoded by NUDT5.
- cytidine_C9H13N3O5 + H2O_H2O -> NH3_NH3 + uridine_C9H12N2O6 in the nucleus. HMR_8446 (EC 3.5.4.5), encoded by AICDA.
- deoxyadenosine_C10H13N5O3 + H2O_H2O -> deoxyinosine_C10H12N4O4 + NH3_NH3 in the compartment C_s. HMR_8473 (EC 3.5.4.4), encoded by ADA.
- ATP_C10H16N5O13P3 + 2 H2O_H2O -> AMP_C10H14N5O7P + 2 Pi_H3PO4 in the compartment C_s. HMR_8474 (EC 3.6.1.5, 3.6.1.6, 3.6.1.42), encoded by (ENTPD2) or (ENTPD1) or (ENTPD3) or (CANT1) or (ENTPD5) or (ENTPD8) or (ENTPD4) or (ENTPD6).
- dADP_C10H15N5O9P2 + dGDP_C10H15N5O10P2 <-> dATP_C10H16N5O12P3 + dGMP_C10H14N5O7P in the mitochondrion. HMR_8481, no gene assigned.
- H+_H + NADPH_C21H30N7O17P3 + oxidized thioredoxin_C6H7NO2S2R2 -> NADP+_C21H29N7O17P3 + thioredoxin_C6H9NO2S2R2 in the mitochondrion. HMR_8482 (EC 1.8.1.9), encoded by (TXNRD2) or (TXNRD3) or (TXNRD1).
- dUTP_C9H15N2O14P3 + H2O_H2O -> dUMP_C9H13N2O8P + PPi_H4O7P2 in the nucleus. HMR_8483 (EC 3.6.1.23), encoded by DUT.
- H2O_H2O + UDP_C9H14N2O12P2 -> Pi_H3PO4 + UMP_C9H13N2O9P in the Golgi apparatus. HMR_8485 (EC 3.6.1.6), encoded by (CANT1) or (ENTPD4) or (ENTPD6).
- H2O_H2O + UMP_C9H13N2O9P -> Pi_H3PO4 + uridine_C9H12N2O6 in the compartment C_s. HMR_8487 (EC 3.1.3.5), encoded by (NT5C3A) or (NT5E).
- H2O_H2O + XTP_C10H15N4O15P3 -> PPi_H4O7P2 + xanthosine-5-phosphate_C10H13N4O9P in the cytosol. HMR_8488 (EC 3.6.1.19), encoded by ITPA.
- H2O_H2O + ITP_C10H15N4O14P3 -> IMP_C10H13N4O8P + PPi_H4O7P2 in the cytosol. HMR_8489 (EC 3.6.1.19), encoded by ITPA.
- dCMP_C9H14N3O7P + H2O_H2O -> deoxycytidine_C9H13N3O4 + Pi_H3PO4 in the compartment C_l. HMR_8493 (EC 3.1.3.2), encoded by ACP2.
- dAMP_C10H14N5O6P + H2O_H2O -> deoxyadenosine_C10H13N5O3 + Pi_H3PO4 in the compartment C_l. HMR_8494 (EC 3.1.3.2), encoded by ACP2.
- dGMP_C10H14N5O7P + H2O_H2O -> deoxyguanosine_C10H13N5O4 + Pi_H3PO4 in the compartment C_l. HMR_8495 (EC 3.1.3.2), encoded by ACP2.
- ATP_C10H16N5O13P3 + H2O_H2O -> AMP_C10H14N5O7P + PPi_H4O7P2 in the mitochondrion. Nucleoside-Triphosphate Diphosphatase (EC 3.6.1.19), encoded by ITPA.
- ADP_C10H15N5O10P2 + GDP_C10H15N5O11P2 <-> AMP_C10H14N5O7P + GTP_C10H16N5O14P3 in the mitochondrion. HMR_7801 (EC 2.7.4.10), encoded by AK3.
- ADP_C10H15N5O10P2 + CDP_C9H15N3O11P2 <-> ATP_C10H16N5O13P3 + CMP_C9H14N3O8P in the mitochondrion. HMR_4026 (EC 2.7.4.14), encoded by CMPK2.
- adenosine_C10H13N5O4 + ATP_C10H16N5O13P3 -> ADP_C10H15N5O10P2 + AMP_C10H14N5O7P in the mitochondrion. HMR_4083, no gene assigned.
- ADP_C10H15N5O10P2 + UDP_C9H14N2O12P2 <-> ATP_C10H16N5O13P3 + UMP_C9H13N2O9P in the mitochondrion. HMR_7875 (EC 2.7.4.14), encoded by CMPK2.
- ATP_C10H16N5O13P3 + thymidine_C10H14N2O5 -> ADP_C10H15N5O10P2 + dTMP_C10H15N2O8P in the mitochondrion. HMR_4483 (EC 2.7.1.21), encoded by TK2.
- ADP_C10H15N5O10P2 + UTP_C9H15N2O15P3 <-> ATP_C10H16N5O13P3 + UDP_C9H14N2O12P2 in the mitochondrion. HMR_7883 (EC 2.7.4.6), encoded by NME4.
- ATP_C10H16N5O13P3 + deoxyguanosine_C10H13N5O4 -> ADP_C10H15N5O10P2 + dGMP_C10H14N5O7P in the mitochondrion. HMR_4601 (EC 2.7.1.113), encoded by DGUOK.
- ADP_C10H15N5O10P2 + dTTP_C10H17N2O14P3 <-> ATP_C10H16N5O13P3 + dTDP_C10H16N2O11P2 in the mitochondrion. HMR_7886 (EC 2.7.4.6), encoded by NME4.
- ATP_C10H16N5O13P3 + dUMP_C9H13N2O8P -> ADP_C10H15N5O10P2 + dUDP_C9H14N2O11P2 in the mitochondrion. HMR_4640 (EC 2.7.4.4, 2.7.4.9), encoded by DTYMK.
- ADP_C10H15N5O10P2 + dCTP_C9H16N3O13P3 <-> ATP_C10H16N5O13P3 + dCDP_C9H15N3O10P2 in the mitochondrion. HMR_7890 (EC 2.7.4.6), encoded by NME4.
- ATP_C10H16N5O13P3 + deoxyuridine_C9H12N2O5 -> ADP_C10H15N5O10P2 + dUMP_C9H13N2O8P in the mitochondrion. HMR_6625 (EC 2.7.1.21), encoded by TK2.
- ADP_C10H15N5O10P2 + dITP_C10H15N4O13P3 <-> ATP_C10H16N5O13P3 + dIDP_C10H14N4O10P2 in the mitochondrion. HMR_7894 (EC 2.7.4.6), encoded by NME4.
- ADP_C10H15N5O10P2 + ITP_C10H15N4O14P3 <-> ATP_C10H16N5O13P3 + IDP_C10H14N4O11P2 in the mitochondrion. HMR_7895 (EC 2.7.4.6), encoded by NME4.
- ATP_C10H16N5O13P3 + cytidine_C9H13N3O5 -> ADP_C10H15N5O10P2 + CMP_C9H14N3O8P in the mitochondrion. HMR_8445, no gene assigned.
- ADP_C10H15N5O10P2 + dCMP_C9H14N3O7P <-> ATP_C10H16N5O13P3 + deoxycytidine_C9H13N3O4 in the mitochondrion. HMR_8477, no gene assigned.
- ATP_C10H16N5O13P3 + inosine_C10H12N4O5 -> ADP_C10H15N5O10P2 + IMP_C10H13N4O8P in the mitochondrion. HMR_8484, no gene assigned.
- dUMP_C9H13N2O8P + H2O_H2O -> deoxyuridine_C9H12N2O5 + Pi_H3PO4 in the mitochondrion. HMR_6626 (EC 3.1.3.-), encoded by (NT5C) or (NT5M).
- H2O_H2O + UMP_C9H13N2O9P -> Pi_H3PO4 + uridine_C9H12N2O6 in the mitochondrion. HMR_7717, encoded by NT5M.